Pathway: RNA polymerase - Pseudomonas syringae pv. syringae B728a
KEGG pathway psb03020
Organism: Pseudomonas syringae pv. syringae B728a (Prokaryotes > Bacteria > other Gammaproteobacteria > Pseudomonas)
Genes are placed on KEGG's reference pathway by orthology. The organism may not use every step.
Class: Genetic Information Processing > Transcription

## Genes
Psyr_4524: DNA-directed RNA polymerase subunit alpha [K03040; EC 2.7.7.6]
Psyr_4555: DNA-directed RNA polymerase subunit beta [K03043; EC 2.7.7.6]
Psyr_4554: DNA-directed RNA polymerase subunit beta' [K03046; EC 2.7.7.6]
Psyr_0210: DNA-directed RNA polymerase subunit omega [K03060; EC 2.7.7.6]
